Cardiolipin Biosynthesis CL(10:0/12:0/20:1(13Z)/28:1(11Z)) (PW003939)

Organism: Saccharomyces cerevisiae S288C
Source: YMDB

Proteins:
Probable 1-acyl-sn-glycerol-3-phosphate acyltransferase (SLC1, YDL052C, P33333); Glycerol-3-phosphate O-acyltransferase 1 (GPT1, YBL011W, P32784); Glycerol-3-phosphate O-acyltransferase 2 (GPT2, YKR067W, P36148); Lysophospholipid acyltransferase (ALE1, YOR175C, Q08548); CDP-diacylglycerol--glycerol-3-phosphate 3-phosphatidyltransferase (PGS1, YCL004W, P25578); Phosphatidate cytidylyltransferase (CDS1, YBR029C, P38221); Cardiolipin synthase (CRD1, YDL142C, Q07560); Lipase 5 (TGL5, YOR081C, Q12043); Lipase 4 (TGL4, YKR089C, P36165); Phosphatidylglycerophosphatase GEP4, mitochondrial (GEP4, YHR100C, P38812); Taz1p (N1NWI7); Cld1p (N1P9W4); Mitochondrial distribution and morphology protein 35 (MDM35, YKL053C-A, O60200); Mitochondrial distribution and morphology protein 10 (MDM10, YAL010C, P18409); Maintenance of mitochondrial morphology protein 1 (MMM1, YLL006W, P41800); Mitochondrial distribution and morphology protein 34 (MDM34, YGL219C, P53083); Phosphatidate cytidylyltransferase, mitochondrial (TAM41, YGR046W, P53230); Protein UPS1, mitochondrial (UPS1, YLR193C, Q05776); Lysophosphatidic acid:oleoyl-CoA acyltransferase 1 (LOA1, YPR139C, Q06508); Mitochondrial distribution and morphology protein 12 (MDM12, YOL009C, Q92328)

Metabolites:
Coenzyme A; Glycerol 3-phosphate; Pyrophosphate; LPA(16:0/0:0); Cytidine triphosphate; Palmityl-CoA; Dihydroxyacetone phosphate; Cytidine monophosphate; NADPH; NADP; hexadec-2-enoyl-CoA; palmitoyl-CoA; hydron; water; phosphate; PA(16:0/16:1(9Z)); CL(10:0/12:0/20:1(13Z)/28:1(11Z)); 1-MLCL(0:0/10:0/12:0/20:1(13Z)); 2-MLCL(16:0/16:0/16:0/0:0); CDP-DG(10:0/12:0); CDP-DG(20:1(13Z)/28:1(11Z)); PA(10:0/12:0); PGP(16:0/16:0); PG(16:0/16:0); Glycerone phosphate

Reactions of these enzymes among the pathway's metabolites:
1. PA(10:0/12:0) + Hydrogen Ion + Cytidine triphosphate => Pyrophosphate + CDP-DG(10:0/12:0); enzyme: Phosphatidate cytidylyltransferase (CDS1), Phosphatidate cytidylyltransferase, mitochondrial (TAM41)
2. CDP-DG(10:0/12:0) + Glycerol 3-phosphate => PGP(16:0/16:0) + Hydrogen Ion + Cytidine monophosphate; enzyme: CDP-diacylglycerol--glycerol-3-phosphate 3-phosphatidyltransferase (PGS1)
3. PGP(16:0/16:0) + water => phosphate + PG(16:0/16:0); enzyme: Phosphatidylglycerophosphatase GEP4, mitochondrial (GEP4)
4. PG(16:0/16:0) + CDP-DG(20:1(13Z)/28:1(11Z)) => Cytidine monophosphate + Hydrogen Ion + CL(10:0/12:0/20:1(13Z)/28:1(11Z)); enzyme: Cardiolipin synthase (CRD1)
5. CL(10:0/12:0/20:1(13Z)/28:1(11Z)) => 1-MLCL(0:0/10:0/12:0/20:1(13Z)); enzyme: Cld1p (N1P9W4)
6. 2-MLCL(16:0/16:0/16:0/0:0) => CL(10:0/12:0/20:1(13Z)/28:1(11Z)); enzyme: Taz1p (N1NWI7)